Pentose phosphate pathway in Gardnerella vaginalis
Subsystem of 2702.167 (emmamglass/Gardnerella_Pangenome), a genome-scale metabolic model of Gardnerella vaginalis. It holds 14 reactions and 18 genes.
The model file names no subsystems; reactions are grouped by the subsystem or pathway that their identifiers have in BiGG, VMH, KEGG or MetaCyc, so a group may be only a fragment of its pathway.
Identifiers like gva:HMPREF0424_0298 are KEGG genes, often of other species, which seem to stand in for this genome's matching genes.

1. Phosphoglucomutase, EC 5.4.2.2, 5.4.2.7
   Ribose 1-phosphate ⇌ alpha-D-Ribose 5-phosphate  (cytosol)
   Genes: gva:HMPREF0424_0298 or stur:STURON_00823

2. Transketolase, EC 2.2.1.1
   D-Xylulose5-phosphate + alpha-D-Ribose 5-phosphate ⇌ Sedoheptulose7-phosphate + Glyceraldehyde3-phosphate  (cytosol)
   Genes: apv:Apar_0129 or gva:HMPREF0424_0902

3. D-Fructose 6-phosphate:D-glyceraldehyde-3-phosphate glycolaldehyde transferase, EC 2.2.1.1
   D-Xylulose5-phosphate + D-Erythrose4-phosphate ⇌ 6-O-phosphonato-beta-D-fructofuranose + Glyceraldehyde3-phosphate  (cytosol)
   Genes: apv:Apar_0129 or gva:HMPREF0424_0902

4. Transaldolase, EC 2.2.1.2
   Glyceraldehyde3-phosphate + Sedoheptulose7-phosphate ⇌ D-fructose-6-phosphate + D-Erythrose4-phosphate  (cytosol)
   Genes: gvg:HMPREF0421_20790

5. Gluconokinase, EC 2.7.1.12
   GLCN + ATP ⇌ 6-Phospho-D-gluconate + ADP + H+  (cytosol)
   Genes: gvg:HMPREF0421_20297

6. Phosphogluconate Dehydrogenase (Decarboxylating), EC 1.1.1.351, 1.1.1.44
   NADP + 6-Phospho-D-gluconate ⇌ NADPH + CO2 + D-Ribulose5-phosphate  (cytosol)
   Genes: snu:SPNA45_01674 or gvg:HMPREF0421_21329 or gvg:HMPREF0421_20299

7. Erythrose-4-Phosphate Epimerase, EC 5.1.3.1
   D-Ribulose5-phosphate ⇌ D-Xylulose5-phosphate  (cytosol)
   Genes: gvh:HMPREF9231_0758

8. D-Xylulose 5-Phosphate D-Glyceraldehyde-3-Phosphate-Lyase (Adding Phosphate; Acetyl-Phosphate-Forming), EC 4.1.2.22, 4.1.2.9
   Phosphate + D-Xylulose5-phosphate → H2O + Glyceraldehyde3-phosphate + Acetylphosphate  (cytosol)
   Genes: gva:HMPREF0424_0625

9. 5-phosphoribose isomerase, EC 5.3.1.6
   ribose-5-phosphate ⇌ D-Ribulose5-phosphate  (cytosol)
   Genes: gvh:HMPREF9231_1170

10. 6-Phosphogluconolactonase, EC 3.1.1.31
   H2O + 6-phospho-D-glucono-1-5-lactone ⇌ H+ + 6-Phospho-D-gluconate  (cytosol)
   Genes: gvg:HMPREF0421_21328

11. Ribokinase, EC 2.7.1.15
   ATP + D-Ribose ⇌ ADP + H+ + ribose-5-phosphate  (cytosol)
   Genes: gvh:HMPREF9231_0377 or phau:PH4a_17015

12. 5-phosphoribose pyrophosphorylase, EC 2.7.6.1
   ribose-5-phosphate + ATP ⇌ AMP + H+ + PRPP  (cytosol)
   Genes: gvh:HMPREF9231_0378 or gvh:HMPREF9231_0708

13. Deoxyribokinase, EC 2.7.1.15
   deoxyribose-5-phosphate + ADP + H+ ⇌ Thyminose + ATP  (cytosol)
   Genes: gvh:HMPREF9231_0377 or phau:PH4a_17015

14. 6-phosphoglucose dehydrogenase, EC 1.1.1.49
   NADP + beta-D-Glucose 6-phosphate ⇌ 6-phospho-D-glucono-1-5-lactone + NADPH + H+  (cytosol)
   Genes: gvg:HMPREF0421_21326

Genes: gvh:HMPREF9231_0758, gva:HMPREF0424_0298, stur:STURON_00823, gvg:HMPREF0421_20297, gvh:HMPREF9231_0378, gvh:HMPREF9231_0708, gvh:HMPREF9231_0377, phau:PH4a_17015, snu:SPNA45_01674, gvg:HMPREF0421_21329, gvg:HMPREF0421_20299, gvh:HMPREF9231_1170, apv:Apar_0129, gva:HMPREF0424_0902, gvg:HMPREF0421_21326, gvg:HMPREF0421_21328, gvg:HMPREF0421_20790, gva:HMPREF0424_0625